Metabolic pathways - Rhizobium leguminosarum bv. trifolii WSM1689 (part 3 of 9)
KEGG pathway rlb01100
Organism: Rhizobium leguminosarum bv. trifolii WSM1689 (Prokaryotes > Bacteria > Alphaproteobacteria > Rhizobium)
Genes are placed on KEGG's reference pathway by orthology. The organism may not use every step.

[Molybdenum cofactor biosynthesis, GTP => molybdenum cofactor (module M00880, complete in this genome)]
(4) Molybdopterin <=> Adenylated molybdopterin. ATP + Molybdopterin <=> Diphosphate + Adenylated molybdopterin (R09726, EC 2.7.7.75). Catalysed by molybdopterin adenylyltransferase: RLEG3_12970.
(5) Adenylated molybdopterin <=> Molybdoenzyme molybdenum cofactor. Adenylated molybdopterin + Molybdate <=> Molybdoenzyme molybdenum cofactor + AMP + H2O (R09735, EC 2.10.1.1). Catalysed by molybdopterin molybdotransferase: RLEG3_20715.

[Adenine ribonucleotide biosynthesis, IMP => ADP,ATP (module M00049, complete in this genome)]
(1) IMP <=> N6-(1,2-Dicarboxyethyl)-AMP. GTP + IMP + L-Aspartate <=> GDP + Orthophosphate + N6-(1,2-Dicarboxyethyl)-AMP (R01135, EC 6.3.4.4). Catalysed by adenylosuccinate synthase: RLEG3_27310.
(2) N6-(1,2-Dicarboxyethyl)-AMP <=> AMP. N6-(1,2-Dicarboxyethyl)-AMP <=> Fumarate + AMP (R01083, EC 4.3.2.2). Catalysed by adenylosuccinate lyase: RLEG3_21315.
(3) AMP <=> ADP. ATP + AMP <=> 2 ADP (R00127, EC 2.7.4.3). Catalysed by adenylate kinase: RLEG3_17665.
(4) ADP <=> ATP. ATP + NDP <=> ADP + Nucleoside triphosphate (R00331, EC 2.7.4.6). Catalysed by nucleoside-diphosphate kinase: RLEG3_16495.

[C1-unit interconversion, prokaryotes (module M00140, complete in this genome)]
(1) Tetrahydrofolate <=> 5,10-Methylenetetrahydrofolate. 5,10-Methylenetetrahydrofolate + Glycine + H2O <=> Tetrahydrofolate + L-Serine (R00945, EC 2.1.2.1). Catalysed by glycine hydroxymethyltransferase: RLEG3_16715.
(2) 5,10-Methylenetetrahydrofolate <=> 5,10-Methenyltetrahydrofolate. 5,10-Methylenetetrahydrofolate + NADP+ <=> 5,10-Methenyltetrahydrofolate + NADPH (R01220, EC 1.5.1.5). Catalysed by methylenetetrahydrofolate dehydrogenase (NADP+) / methenyltetrahydrofolate cyclohydrolase: RLEG3_11810.
(3) 5,10-Methenyltetrahydrofolate <=> 10-Formyltetrahydrofolate. 5,10-Methenyltetrahydrofolate + H2O <=> 10-Formyltetrahydrofolate + H+ (R01655, EC 3.5.4.9). Catalysed by methylenetetrahydrofolate dehydrogenase (NADP+) / methenyltetrahydrofolate cyclohydrolase: RLEG3_11810.
(4) 10-Formyltetrahydrofolate <=> Tetrahydrofolate. Tetrahydrofolate + Formate + ATP <=> ADP + Orthophosphate + 10-Formyltetrahydrofolate (R00943, EC 6.3.4.3). Catalysed by formate--tetrahydrofolate ligase: RLEG3_25995.

[Glycine cleavage system (module M00621, complete in this genome)]
(1) Glycine + Lipoylprotein <=> [Protein]-S8-aminomethyldihydrolipoyllysine + CO2 (R03425, EC 1.4.4.2). Catalysed by glycine cleavage system P protein (glycine dehydrogenase): RLEG3_21155.
(2) [Protein]-S8-aminomethyldihydrolipoyllysine + Tetrahydrofolate <=> Dihydrolipoylprotein + 5,10-Methylenetetrahydrofolate + Ammonia (R04125, EC 2.1.2.10). Catalysed by glycine cleavage system T protein (aminomethyltransferase): RLEG3_05325, RLEG3_05390, RLEG3_21145.
(3) Dihydrolipoylprotein <=> Lipoylprotein. Dihydrolipoylprotein + NAD+ <=> Lipoylprotein + NADH + H+ (R03815, EC 1.8.1.4). Catalysed by dihydrolipoyl dehydrogenase: RLEG3_01275, RLEG3_19480, RLEG3_30890.
(4) From the substrate of step 2: Glycine + Tetrahydrofolate <=> Ammonia + 5,10-Methylenetetrahydrofolate. Glycine + Tetrahydrofolate + NAD+ <=> 5,10-Methylenetetrahydrofolate + Ammonia + CO2 + NADH + H+ (R01221, EC 1.4.1.27). Catalysed by glycine cleavage system P protein (glycine dehydrogenase): RLEG3_21155; dihydrolipoyl dehydrogenase: RLEG3_01275, RLEG3_19480, RLEG3_30890; glycine cleavage system T protein (aminomethyltransferase): RLEG3_05325, RLEG3_05390, RLEG3_21145; glycine cleavage system H protein: RLEG3_21150.

[Leucine biosynthesis, 2-oxoisovalerate => 2-oxoisocaproate (module M00432, complete in this genome)]
(1) 3-Methyl-2-oxobutanoic acid + Acetyl-CoA <=> alpha-Isopropylmalate. alpha-Isopropylmalate + CoA <=> Acetyl-CoA + 3-Methyl-2-oxobutanoic acid + H2O (R01213, EC 2.3.3.13). Catalysed by 2-isopropylmalate synthase: RLEG3_16275, RLEG3_25935.
(2) alpha-Isopropylmalate => (2R,3S)-3-Isopropylmalate. alpha-Isopropylmalate <=> 2-Isopropylmaleate + H2O (R03968, EC 4.2.1.33). Catalysed by 3-isopropylmalate/(R)-2-methylmalate dehydratase large subunit: RLEG3_31340; 3-isopropylmalate/(R)-2-methylmalate dehydratase small subunit: RLEG3_32095. Then: (2R,3S)-3-Isopropylmalate <=> 2-Isopropylmaleate + H2O (R04001, EC 4.2.1.33). Catalysed by 3-isopropylmalate/(R)-2-methylmalate dehydratase large subunit: RLEG3_31340; 3-isopropylmalate/(R)-2-methylmalate dehydratase small subunit: RLEG3_32095.
(3) (2R,3S)-3-Isopropylmalate <=> 4-Methyl-2-oxopentanoate. (2R,3S)-3-Isopropylmalate + NAD+ <=> (2S)-2-Isopropyl-3-oxosuccinate + NADH + H+ (R04426, EC 1.1.1.85). Catalysed by 3-isopropylmalate dehydrogenase: RLEG3_32110. Then: 4-Methyl-2-oxopentanoate + CO2 <=> (2S)-2-Isopropyl-3-oxosuccinate (R01652). Non-enzymatic.

[Fatty acid biosynthesis, initiation (module M00082, complete in this genome)]
(1) Acetyl-CoA <=> Malonyl-CoA. ATP + Acetyl-CoA + HCO3- <=> ADP + Orthophosphate + Malonyl-CoA (R00742, EC 6.4.1.2). Catalysed by acetyl-CoA carboxylase, biotin carboxylase subunit: RLEG3_01925, RLEG3_19055; acetyl-CoA carboxylase carboxyl transferase subunit alpha: RLEG3_30525; acetyl-CoA carboxylase carboxyl transferase subunit beta: RLEG3_32390; acetyl-CoA carboxylase biotin carboxyl carrier protein: RLEG3_01920, RLEG3_19060.
(2) Malonyl-CoA <=> Malonyl-[acyl-carrier protein]. Malonyl-CoA + Acyl-carrier protein <=> CoA + Malonyl-[acyl-carrier protein] (R01626, EC 2.3.1.39). Catalysed by [acyl-carrier-protein] S-malonyltransferase: RLEG3_16380.
(3) From the substrate of step 1: Acetyl-CoA <=> Acetyl-[acyl-carrier protein]. Reaction R01624. No gene is listed for this step.
(4) Acetyl-[acyl-carrier protein] + Malonyl-[acyl-carrier protein] <=> Acetoacetyl-[acp]. Reaction R04355 (RLEG3_33055, RLEG3_16395, RLEG3_20270, RLEG3_22420, RLEG3_22425), as in step 1 of module M00083.
Alternative to steps 3-4: Acetyl-CoA + Malonyl-[acyl-carrier protein] <=> Acetoacetyl-[acp]. Acetyl-CoA + Malonyl-[acyl-carrier protein] <=> Acetoacetyl-[acp] + CoA + CO2 (R10707, EC 2.3.1.180). Catalysed by 3-oxoacyl-[acyl-carrier-protein] synthase III: RLEG3_16850.

[dTDP-L-Rha biosynthesis, Glc-1P => dTDP-L-Rha (module M00793, complete in this genome)]
(1) D-Glucose 1-phosphate <=> dTDP-glucose. dTTP + D-Glucose 1-phosphate <=> Diphosphate + dTDP-glucose (R02328, EC 2.7.7.24). Catalysed by glucose-1-phosphate thymidylyltransferase: RLEG3_12075, RLEG3_16735.
(2) dTDP-glucose <=> dTDP-4-oxo-6-deoxy-D-glucose. dTDP-glucose <=> dTDP-4-oxo-6-deoxy-D-glucose + H2O (R06513, EC 4.2.1.46). Catalysed by dTDP-glucose 4,6-dehydratase: RLEG3_12180, RLEG3_16745.
(3) dTDP-4-oxo-6-deoxy-D-glucose <=> dTDP-4-dehydro-beta-L-rhamnose (R06514, EC 5.1.3.13). Catalysed by dTDP-4-dehydrorhamnose 3,5-epimerase: RLEG3_16750, RLEG3_33695.
(4) dTDP-4-dehydro-beta-L-rhamnose <=> dTDP-L-rhamnose. dTDP-L-rhamnose + NADP+ <=> dTDP-4-dehydro-beta-L-rhamnose + NADPH + H+ (R02777, EC 1.1.1.133). Catalysed by dTDP-4-dehydrorhamnose reductase: RLEG3_16740.

[Lipoic acid biosynthesis, plants and bacteria, octanoyl-ACP => dihydrolipoyl-E2/H (module M00881, complete in this genome)]
(1) Octanoyl-[acp] <=> [Lipoyl-carrier protein E2]-N6-octanoyl-L-lysine. Octanoyl-[acp] + Lipoyl-carrier protein E2 <=> [Lipoyl-carrier protein E2]-N6-octanoyl-L-lysine + Acyl-carrier protein (R12427, EC 2.3.1.181). Catalysed by lipoyl(octanoyl) transferase: RLEG3_21045.
(2) [Lipoyl-carrier protein E2]-N6-octanoyl-L-lysine <=> Enzyme N6-(dihydrolipoyl)lysine. [Lipoyl-carrier protein E2]-N6-octanoyl-L-lysine + [Fe-S] cluster scaffold protein carrying a [4Fe-4S]2+ cluster + 2 S-Adenosyl-L-methionine + 2 Reduced [2Fe-2S] ferredoxin + 8 H+ <=> Enzyme N6-(dihydrolipoyl)lysine + [Fe-S] cluster scaffold protein + 2 Hydrogen sulfide + 4 Fe2+ + 2 L-Methionine + 2 5'-Deoxyadenosine + 2 Oxidized [2Fe-2S] ferredoxin (R12423, EC 2.8.1.8). Catalysed by lipoyl synthase: RLEG3_19495.
(3) From the substrate of step 1: Octanoyl-[acp] <=> [Glycine cleavage system H]-N6-octanoyl-L-lysine. Octanoyl-[acp] + Glycine cleavage system H <=> [Glycine cleavage system H]-N6-octanoyl-L-lysine + Acyl-carrier protein (R12428, EC 2.3.1.181). Catalysed by lipoyl(octanoyl) transferase: RLEG3_21045.
(4) [Glycine cleavage system H]-N6-octanoyl-L-lysine <=> Dihydrolipoylprotein. [Glycine cleavage system H]-N6-octanoyl-L-lysine + [Fe-S] cluster scaffold protein carrying a [4Fe-4S]2+ cluster + 2 S-Adenosyl-L-methionine + 2 Reduced [2Fe-2S] ferredoxin + 8 H+ <=> Dihydrolipoylprotein + [Fe-S] cluster scaffold protein + 2 Hydrogen sulfide + 4 Fe2+ + 2 L-Methionine + 2 5'-Deoxyadenosine + 2 Oxidized [2Fe-2S] ferredoxin (R12424, EC 2.8.1.8). Catalysed by lipoyl synthase: RLEG3_19495.

[Guanine ribonucleotide degradation, GMP => Urate (module M00959, complete in this genome)]
(1) GMP <=> Guanosine. GMP + H2O <=> Guanosine + Orthophosphate (R01227, EC 3.1.3.5). Catalysed by 5'/3'-nucleotidase: RLEG3_18840; 5'-nucleotidase / UDP-sugar diphosphatase: RLEG3_29080.
(2) Guanosine <=> Guanine. Guanosine + Orthophosphate <=> Guanine + alpha-D-Ribose 1-phosphate (R02147, EC 2.4.2.1). Catalysed by purine-nucleoside phosphorylase: RLEG3_33485; purine-nucleoside/S-methyl-5'-thioadenosine phosphorylase / adenosine deaminase: RLEG3_25695.
(3) Guanine <=> Xanthine. Guanine + H2O <=> Xanthine + Ammonia (R01676, EC 3.5.4.3). Catalysed by guanine deaminase: RLEG3_26270.
(4) Xanthine <=> Urate. Reaction R02103 (RLEG3_02445, RLEG3_06990, RLEG3_19910, RLEG3_28130, RLEG3_28135, RLEG3_02440, RLEG3_06995, RLEG3_28140, RLEG3_26230, RLEG3_26235, RLEG3_02435, RLEG3_07000, RLEG3_28145), as in step 7 of module M00958.

[Ectoine degradation, ectoine => aspartate (module M00919, complete in this genome)]
(1) Ectoine <=> N(alpha)-Acetyl-L-2,4-diaminobutyrate. Ectoine + H2O <=> N(alpha)-Acetyl-L-2,4-diaminobutyrate (R09800, EC 3.5.4.44). Catalysed by ectoine hydrolase: RLEG3_09340.
(2) N(alpha)-Acetyl-L-2,4-diaminobutyrate <=> L-2,4-Diaminobutanoate. N(alpha)-Acetyl-L-2,4-diaminobutyrate + H2O <=> L-2,4-Diaminobutanoate + Acetate (R09801, EC 3.5.1.125). Catalysed by N2-acetyl-L-2,4-diaminobutanoate deacetylase: RLEG3_09345.
(3) L-2,4-Diaminobutanoate <=> L-Aspartate 4-semialdehyde. L-Glutamate + L-Aspartate 4-semialdehyde <=> 2-Oxoglutarate + L-2,4-Diaminobutanoate (R06977, EC 2.6.1.76). Catalysed by L-2,4-diaminobutyrate transaminase: RLEG3_09285.
(4) L-Aspartate 4-semialdehyde <=> L-Aspartate. L-Aspartate 4-semialdehyde + NAD+ + H2O <=> L-Aspartate + NADH + H+ (R09805, EC 1.2.1.-). Catalysed by aspartate-semialdehyde dehydrogenase: RLEG3_09290.

[Thiamine salvage pathway, HMP/HET => TMP (module M00899, complete in this genome)]
(1) 5-(2-Hydroxyethyl)-4-methylthiazole <=> 4-Methyl-5-(2-phosphooxyethyl)thiazole. ATP + 5-(2-Hydroxyethyl)-4-methylthiazole <=> ADP + 4-Methyl-5-(2-phosphooxyethyl)thiazole (R04448, EC 2.7.1.50). Catalysed by hydroxyethylthiazole kinase: RLEG3_04840.
(2) New starting compound: 4-Amino-5-hydroxymethyl-2-methylpyrimidine <=> 4-Amino-2-methyl-5-(phosphooxymethyl)pyrimidine. ATP + 4-Amino-5-hydroxymethyl-2-methylpyrimidine <=> ADP + 4-Amino-2-methyl-5-(phosphooxymethyl)pyrimidine (R03471, EC 2.7.1.49). Catalysed by hydroxymethylpyrimidine/phosphomethylpyrimidine kinase: RLEG3_04830.
(3) 4-Amino-2-methyl-5-(phosphooxymethyl)pyrimidine <=> 4-Amino-5-hydroxymethyl-2-methylpyrimidine diphosphate. ATP + 4-Amino-2-methyl-5-(phosphooxymethyl)pyrimidine <=> ADP + 4-Amino-5-hydroxymethyl-2-methylpyrimidine diphosphate (R04509, EC 2.7.4.7). Catalysed by hydroxymethylpyrimidine/phosphomethylpyrimidine kinase: RLEG3_04830.
(4) 4-Amino-5-hydroxymethyl-2-methylpyrimidine diphosphate + 4-Methyl-5-(2-phosphooxyethyl)thiazole <=> Thiamin monophosphate. 4-Amino-5-hydroxymethyl-2-methylpyrimidine diphosphate + 4-Methyl-5-(2-phosphooxyethyl)thiazole <=> Diphosphate + Thiamin monophosphate (R03223, EC 2.5.1.3). Catalysed by thiamine-phosphate pyrophosphorylase: RLEG3_04835, RLEG3_28895.

[Serine biosynthesis, glycerate-3P => serine (module M00020, complete in this genome)]
(1) 3-Phospho-D-glycerate <=> 3-Phosphonooxypyruvate. 3-Phospho-D-glycerate + NAD+ <=> 3-Phosphonooxypyruvate + NADH + H+ (R01513, EC 1.1.1.95). Catalysed by D-3-phosphoglycerate dehydrogenase / 2-oxoglutarate reductase: RLEG3_08125, RLEG3_28475.
(2) 3-Phosphonooxypyruvate <=> O-Phospho-L-serine. O-Phospho-L-serine + 2-Oxoglutarate <=> 3-Phosphonooxypyruvate + L-Glutamate (R04173, EC 2.6.1.52). Catalysed by phosphoserine aminotransferase: RLEG3_28480.
(3) O-Phospho-L-serine <=> L-Serine. O-Phospho-L-serine + H2O <=> L-Serine + Orthophosphate (R00582, EC 3.1.3.3). Catalysed by phosphoserine phosphatase: RLEG3_24545.

[Phenylalanine biosynthesis, chorismate => phenylpyruvate => phenylalanine (module M00024, complete in this genome)]
(1) Chorismate <=> Prephenate (R01715, EC 5.4.99.5). Catalysed by chorismate mutase: RLEG3_31300.
(2) Prephenate <=> Phenylpyruvate. Prephenate <=> Phenylpyruvate + H2O + CO2 (R01373, EC 4.2.1.51). Catalysed by prephenate dehydratase: RLEG3_33175.
(3) Phenylpyruvate <=> L-Phenylalanine. L-Phenylalanine + 2-Oxoglutarate <=> Phenylpyruvate + L-Glutamate (R00694, EC 2.6.1.1, 2.6.1.57, 2.6.1.9). Catalysed by aspartate aminotransferase: RLEG3_01950, RLEG3_25580; histidinol-phosphate aminotransferase: RLEG3_15980, RLEG3_30430, RLEG3_31750; aromatic-amino-acid transaminase: RLEG3_08680.

[Tyrosine biosynthesis, chorismate => arogenate => tyrosine (module M00040, complete in this genome)]
(1) Chorismate <=> Prephenate. Reaction R01715 (RLEG3_31300), as in step 1 of module M00024.
(2) Prephenate <=> L-Arogenate. Oxaloacetate + L-Arogenate <=> L-Aspartate + Prephenate (R01731, EC 2.6.1.57). Catalysed by aromatic-amino-acid transaminase: RLEG3_08680.
(3) L-Arogenate <=> L-Tyrosine. L-Arogenate + NAD+ <=> L-Tyrosine + CO2 + NADH + H+ (R00732, EC 1.3.1.43). Catalysed by cyclohexadieny/prephenate dehydrogenase: RLEG3_30425.

[Proline biosynthesis, glutamate => proline (module M00015, complete in this genome)]
(1) L-Glutamate <=> L-Glutamyl 5-phosphate. ATP + L-Glutamate <=> ADP + L-Glutamyl 5-phosphate (R00239, EC 2.7.2.11). Catalysed by glutamate 5-kinase: RLEG3_31980.
(2) L-Glutamyl 5-phosphate <=> L-Glutamate 5-semialdehyde. L-Glutamate 5-semialdehyde + Orthophosphate + NADP+ <=> L-Glutamyl 5-phosphate + NADPH + H+ (R03313, EC 1.2.1.41). Catalysed by glutamate-5-semialdehyde dehydrogenase: proA (RLEG3_31985).
(3) L-Glutamate 5-semialdehyde <=> (S)-1-Pyrroline-5-carboxylate. L-Glutamate 5-semialdehyde <=> (S)-1-Pyrroline-5-carboxylate + H2O (R03314). Non-enzymatic.
(4) (S)-1-Pyrroline-5-carboxylate <=> L-Proline. L-Proline + NADP+ <=> (S)-1-Pyrroline-5-carboxylate + NADPH + H+ (R01251, EC 1.5.1.2). Catalysed by pyrroline-5-carboxylate reductase: RLEG3_07590, RLEG3_25670.

[Propanoyl-CoA metabolism, propanoyl-CoA => succinyl-CoA (module M00741, complete in this genome)]
(1) Propanoyl-CoA <=> (S)-Methylmalonyl-CoA. ATP + Propanoyl-CoA + HCO3- <=> ADP + Orthophosphate + (S)-Methylmalonyl-CoA (R01859, EC 6.4.1.3). Catalysed by propionyl-CoA carboxylase alpha subunit: RLEG3_21065; propionyl-CoA carboxylase beta subunit: RLEG3_21095.
(2) (S)-Methylmalonyl-CoA <=> (R)-Methylmalonyl-CoA. (R)-Methylmalonyl-CoA <=> (S)-Methylmalonyl-CoA (R02765, EC 5.1.99.1). Catalysed by methylmalonyl-CoA/ethylmalonyl-CoA epimerase: RLEG3_17270.
(3) (R)-Methylmalonyl-CoA <=> Succinyl-CoA (R00833, EC 5.4.99.2). Catalysed by methylmalonyl-CoA mutase: RLEG3_00835.

[UDP-Glc biosynthesis, Glc => UDP-Glc (module M00549, complete in this genome)]
(1) alpha-D-Glucose <=> alpha-D-Glucose 6-phosphate. ATP + alpha-D-Glucose <=> ADP + alpha-D-Glucose 6-phosphate (R01786, EC 2.7.1.2). Catalysed by glucokinase: RLEG3_33385; glucokinase: RLEG3_09260.
(2) alpha-D-Glucose 6-phosphate <=> D-Glucose 1-phosphate. D-Glucose 1-phosphate <=> alpha-D-Glucose 6-phosphate (R00959, EC 5.4.2.2). Catalysed by phosphoglucomutase: RLEG3_29320.
(3) D-Glucose 1-phosphate <=> UDP-glucose. UTP + D-Glucose 1-phosphate <=> Diphosphate + UDP-glucose (R00289, EC 2.7.7.9). Catalysed by UTP--glucose-1-phosphate uridylyltransferase: RLEG3_29110.

[Betaine biosynthesis, choline => betaine (module M00555, complete in this genome)]
(1) Choline <=> Betaine aldehyde. Choline + Acceptor <=> Betaine aldehyde + Reduced acceptor (R01025, EC 1.1.99.1). Catalysed by choline dehydrogenase: RLEG3_14870.
(2) Betaine aldehyde <=> Betaine. Betaine aldehyde + NAD+ + H2O <=> Betaine + NADH + 2 H+ (R02565, EC 1.2.1.8). Catalysed by betaine-aldehyde dehydrogenase: RLEG3_14875, RLEG3_27930. Alternatively: Betaine aldehyde + NADP+ + H2O <=> Betaine + NADPH + 2 H+ (R02566, EC 1.2.1.8). Catalysed by betaine-aldehyde dehydrogenase: RLEG3_14875, RLEG3_27930.

[Assimilatory nitrate reduction, nitrate => ammonia (module M00531, complete in this genome)]
(1) Nitrate <=> Nitrite. Nitrite + Acceptor + H2O <=> Nitrate + Reduced acceptor (R00798, EC 1.7.99.-). Catalysed by assimilatory nitrate reductase catalytic subunit: RLEG3_18235.
(2) Nitrite <=> Ammonia. Ammonia + 3 NAD+ + 2 H2O <=> Nitrite + 3 NADH + 3 H+ (R00787, EC 1.7.1.4). Catalysed by nitrite reductase [NAD(P)H] small subunit: RLEG3_18240; nitrite reductase [NAD(P)H] large subunit: RLEG3_18245. Alternatively: Ammonia + 3 NADP+ + 2 H2O <=> Nitrite + 3 NADPH + 3 H+ (R00789, EC 1.7.1.4). Catalysed by nitrite reductase [NAD(P)H] small subunit: RLEG3_18240; nitrite reductase [NAD(P)H] large subunit: RLEG3_18245.

[Phosphatidylcholine (PC) biosynthesis, PE => PC (module M00091, complete in this genome)]
(1) Phosphatidylethanolamine <=> Phosphatidyl-N-methylethanolamine. S-Adenosyl-L-methionine + Phosphatidylethanolamine <=> S-Adenosyl-L-homocysteine + Phosphatidyl-N-methylethanolamine (R02056, EC 2.1.1.17). Catalysed by phosphatidylethanolamine/phosphatidyl-N-methylethanolamine N-methyltransferase: RLEG3_15210, RLEG3_28090, RLEG3_34150.
(2) Phosphatidyl-N-methylethanolamine <=> Phosphatidyl-N-dimethylethanolamine. S-Adenosyl-L-methionine + Phosphatidyl-N-methylethanolamine <=> S-Adenosyl-L-homocysteine + Phosphatidyl-N-dimethylethanolamine (R03424, EC 2.1.1.71). Catalysed by phosphatidylethanolamine/phosphatidyl-N-methylethanolamine N-methyltransferase: RLEG3_15210, RLEG3_28090, RLEG3_34150.
(3) Phosphatidyl-N-dimethylethanolamine <=> Phosphatidylcholine. S-Adenosyl-L-methionine + Phosphatidyl-N-dimethylethanolamine <=> S-Adenosyl-L-homocysteine + Phosphatidylcholine (R01320, EC 2.1.1.71). Catalysed by phosphatidylethanolamine/phosphatidyl-N-methylethanolamine N-methyltransferase: RLEG3_15210, RLEG3_28090, RLEG3_34150.

[Phosphatidylethanolamine (PE) biosynthesis, PA => PS => PE (module M00093, complete in this genome)]
(1) Phosphatidate <=> CDP-diacylglycerol. CTP + Phosphatidate <=> Diphosphate + CDP-diacylglycerol (R01799, EC 2.7.7.41). Catalysed by phosphatidate cytidylyltransferase: RLEG3_01250, RLEG3_19380.
(2) CDP-diacylglycerol <=> Phosphatidylserine. CDP-diacylglycerol + L-Serine <=> CMP + Phosphatidylserine (R01800, EC 2.7.8.8). Catalysed by CDP-diacylglycerol---serine O-phosphatidyltransferase: RLEG3_16245.
(3) Phosphatidylserine <=> Phosphatidylethanolamine. Phosphatidylserine <=> Phosphatidylethanolamine + CO2 (R02055, EC 4.1.1.65). Catalysed by phosphatidylserine decarboxylase: RLEG3_16250.

[Arginine biosynthesis, ornithine => arginine (module M00844, complete in this genome)]
(1) Carbamoyl phosphate + L-Ornithine <=> L-Citrulline. Carbamoyl phosphate + L-Ornithine <=> Orthophosphate + L-Citrulline (R01398, EC 2.1.3.3). Catalysed by ornithine carbamoyltransferase: RLEG3_10895, RLEG3_29260.
(2) L-Citrulline + L-Aspartate <=> N-(L-Arginino)succinate. ATP + L-Citrulline + L-Aspartate <=> AMP + Diphosphate + N-(L-Arginino)succinate (R01954, EC 6.3.4.5). Catalysed by argininosuccinate synthase: RLEG3_31135.
(3) N-(L-Arginino)succinate <=> L-Arginine + Fumarate. N-(L-Arginino)succinate <=> Fumarate + L-Arginine (R01086, EC 4.3.2.1). Catalysed by argininosuccinate lyase: RLEG3_30355.

[UDP-Xyl/L-Ara biosynthesis, UDP-Glc => UDP-Xyl => UDP-L-Ala (module M00997, complete in this genome)]
(1) UDP-glucose <=> UDP-glucuronate. UDP-glucose + H2O + 2 NAD+ <=> UDP-glucuronate + 2 NADH + 2 H+ (R00286, EC 1.1.1.22). Catalysed by UDPglucose 6-dehydrogenase: RLEG3_26735.
(2) UDP-glucuronate <=> UDP-D-xylose. UDP-glucuronate <=> UDP-D-xylose + CO2 (R01384, EC 4.1.1.35). Catalysed by UDP-glucuronate decarboxylase: RLEG3_00305, RLEG3_10945, RLEG3_26530, RLEG3_32660, RLEG3_32990.
(3) UDP-D-xylose <=> UDP-L-arabinose. UDP-L-arabinose <=> UDP-D-xylose (R01473, EC 5.1.3.5). Catalysed by UDP-arabinose 4-epimerase: RLEG3_10940, RLEG3_32665.

[UDP-QuiNAc biosynthesis, UDP-GlcNAc => UDP-QuiNAc (module M01009, complete in this genome)]
(1) UDP-N-acetyl-alpha-D-glucosamine <=> UDP-2-acetamido-4-dehydro-2,6-dideoxyglucose. UDP-N-acetyl-alpha-D-glucosamine <=> UDP-2-acetamido-4-dehydro-2,6-dideoxyglucose + H2O (R10266, EC 4.2.1.135). Catalysed by UDP-N-acetylglucosamine 4,6-dehydratase: RLEG3_00770.
(2) UDP-2-acetamido-4-dehydro-2,6-dideoxyglucose <=> UDP-2-acetamido-2,6-dideoxy-alpha-D-glucose. UDP-2-acetamido-4-dehydro-2,6-dideoxyglucose + NADPH + H+ <=> UDP-2-acetamido-2,6-dideoxy-alpha-D-glucose + NADP+ (R12556, EC 1.1.1.426). Catalysed by UDP-N-acetyl-alpha-D-quinovosamine dehydrogenase: RLEG3_24835. Alternatively: UDP-2-acetamido-4-dehydro-2,6-dideoxyglucose + NADH + H+ <=> UDP-2-acetamido-2,6-dideoxy-alpha-D-glucose + NAD+ (R12760, EC 1.1.1.426). Catalysed by UDP-N-acetyl-alpha-D-quinovosamine dehydrogenase: RLEG3_24835.

[GDP-D-Rha biosynthesis, GDP-Man => GDP-D-Rha (module M01018, complete in this genome)]
(1) GDP-mannose <=> GDP-4-dehydro-6-deoxy-D-mannose. GDP-mannose <=> GDP-4-dehydro-6-deoxy-D-mannose + H2O (R00888, EC 4.2.1.47). Catalysed by GDPmannose 4,6-dehydratase: RLEG3_00380, RLEG3_12185.
(2) GDP-4-dehydro-6-deoxy-D-mannose <=> GDP-6-deoxy-D-mannose. GDP-6-deoxy-D-mannose + NAD+ <=> GDP-4-dehydro-6-deoxy-D-mannose + NADH + H+ (R03397, EC 1.1.1.281). Catalysed by GDP-4-dehydro-6-deoxy-D-mannose reductase: RLEG3_12110. Alternatively: GDP-6-deoxy-D-mannose + NADP+ <=> GDP-4-dehydro-6-deoxy-D-mannose + NADPH + H+ (R03399, EC 1.1.1.281). Catalysed by GDP-4-dehydro-6-deoxy-D-mannose reductase: RLEG3_12110.

[Cysteine biosynthesis, serine => cysteine (module M00021, complete in this genome)]
(1) L-Serine <=> O-Acetyl-L-serine. L-Serine + Acetyl-CoA <=> O-Acetyl-L-serine + CoA (R00586, EC 2.3.1.30). Catalysed by serine O-acetyltransferase: RLEG3_19270, RLEG3_29490, RLEG3_33675.
(2) O-Acetyl-L-serine + Hydrogen sulfide <=> L-Cysteine. O-Acetyl-L-serine + Hydrogen sulfide <=> L-Cysteine + Acetate (R00897, EC 2.5.1.47). Catalysed by cysteine synthase: RLEG3_18190, RLEG3_34200.

[Polyamine biosynthesis, arginine => ornithine => putrescine (module M00134, complete in this genome)]
(1) L-Arginine <=> L-Ornithine. L-Arginine + H2O <=> L-Ornithine + Urea (R00551, EC 3.5.3.1). Catalysed by arginase: RLEG3_05170, RLEG3_30675.
(2) L-Ornithine <=> Putrescine. L-Ornithine <=> Putrescine + CO2 (R00670, EC 4.1.1.17). Catalysed by ornithine decarboxylase: RLEG3_29515.

[Glutathione biosynthesis, glutamate => glutathione (module M00118, complete in this genome)]
(1) L-Glutamate <=> gamma-L-Glutamyl-L-cysteine. ATP + L-Glutamate + L-Cysteine <=> ADP + Orthophosphate + gamma-L-Glutamyl-L-cysteine (R00894, EC 6.3.2.2). Catalysed by glutamate---cysteine ligase: RLEG3_12520.
(2) gamma-L-Glutamyl-L-cysteine <=> Glutathione. ATP + gamma-L-Glutamyl-L-cysteine + Glycine <=> ADP + Orthophosphate + Glutathione (R00497, EC 6.3.2.3). Catalysed by glutathione synthase: RLEG3_34185.

[CAM (Crassulacean acid metabolism), light (module M00169, complete in this genome)]
(1) (S)-Malate <=> Pyruvate + CO2. (S)-Malate + NADP+ <=> Pyruvate + CO2 + NADPH + H+ (R00216, EC 1.1.1.40). Catalysed by malate dehydrogenase (oxaloacetate-decarboxylating)(NADP+): RLEG3_10145, RLEG3_21690.
(2) Pyruvate <=> Phosphoenolpyruvate. ATP + Pyruvate + Orthophosphate <=> AMP + Phosphoenolpyruvate + Diphosphate (R00206, EC 2.7.9.1). Catalysed by pyruvate, orthophosphate dikinase: RLEG3_13705.

[Glycogen degradation, glycogen => glucose-6P (module M00855, complete in this genome)]
(1) Starch <=> D-Glucose 1-phosphate. Starch + Orthophosphate <=> Amylose + D-Glucose 1-phosphate (R02111, EC 2.4.1.1). Catalysed by glycogen phosphorylase: RLEG3_29300; 4-alpha-glucanotransferase: RLEG3_08730; glycogen debranching enzyme: RLEG3_29325.
(2) D-Glucose 1-phosphate <=> D-Glucose 6-phosphate (R08639, EC 5.4.2.2). Catalysed by phosphoglucomutase: RLEG3_29320.

[Proline degradation, proline => glutamate (module M00970, complete in this genome)]
(1) L-Proline <=> (S)-1-Pyrroline-5-carboxylate. L-Proline + Quinone <=> (S)-1-Pyrroline-5-carboxylate + Hydroquinone (R01253, EC 1.5.5.2). Catalysed by RHH-type transcriptional regulator, proline utilization regulon repressor / proline dehydrogenase / delta 1-pyrroline-5-carboxylate dehydrogenase: putA (RLEG3_08070).
(2) (S)-1-Pyrroline-5-carboxylate <=> L-Glutamate 5-semialdehyde. L-Glutamate 5-semialdehyde <=> (S)-1-Pyrroline-5-carboxylate + H2O (R03314). Non-enzymatic.
(3) L-Glutamate 5-semialdehyde <=> L-Glutamate. L-Glutamate 5-semialdehyde + NADP+ + H2O <=> L-Glutamate + NADPH + H+ (R13148, EC 1.2.1.88). Catalysed by RHH-type transcriptional regulator, proline utilization regulon repressor / proline dehydrogenase / delta 1-pyrroline-5-carboxylate dehydrogenase: putA.

[beta-Oxidation (module M00087, partly present)]
(1) Palmitoyl-CoA <=> trans-Hexadec-2-enoyl-CoA. Palmitoyl-CoA + FAD <=> trans-Hexadec-2-enoyl-CoA + FADH2 (R01279, EC 1.3.8.7). Catalysed by acyl-CoA dehydrogenase: RLEG3_02210, RLEG3_31580.
(2) trans-Hexadec-2-enoyl-CoA <=> (S)-3-Hydroxyhexadecanoyl-CoA. (S)-3-Hydroxyhexadecanoyl-CoA <=> trans-Hexadec-2-enoyl-CoA + H2O (R04738, EC 4.2.1.17). Catalysed by enoyl-CoA hydratase: RLEG3_34365; 3-hydroxyacyl-CoA dehydrogenase / enoyl-CoA hydratase / 3-hydroxybutyryl-CoA epimerase: RLEG3_11110.
(3) (S)-3-Hydroxyhexadecanoyl-CoA <=> 3-Oxopalmitoyl-CoA. (S)-3-Hydroxyhexadecanoyl-CoA + NAD+ <=> 3-Oxopalmitoyl-CoA + NADH + H+ (R04737, EC 1.1.1.35). Catalysed by 3-hydroxyacyl-CoA dehydrogenase / enoyl-CoA hydratase / 3-hydroxybutyryl-CoA epimerase: RLEG3_11110.
(4) 3-Oxopalmitoyl-CoA <=> Tetradecanoyl-CoA + Acetyl-CoA. Reaction R03991. No gene is listed for this step.
(5) Tetradecanoyl-CoA <=> trans-Tetradec-2-enoyl-CoA. Tetradecanoyl-CoA + FAD <=> trans-Tetradec-2-enoyl-CoA + FADH2 (R03990, EC 1.3.8.7). Catalysed by acyl-CoA dehydrogenase: RLEG3_02210, RLEG3_31580.
(6) trans-Tetradec-2-enoyl-CoA <=> (S)-3-Hydroxytetradecanoyl-CoA. (S)-3-Hydroxytetradecanoyl-CoA <=> trans-Tetradec-2-enoyl-CoA + H2O (R04740, EC 4.2.1.17). Catalysed by enoyl-CoA hydratase: RLEG3_34365; 3-hydroxyacyl-CoA dehydrogenase / enoyl-CoA hydratase / 3-hydroxybutyryl-CoA epimerase: RLEG3_11110.
(7) (S)-3-Hydroxytetradecanoyl-CoA <=> 3-Oxotetradecanoyl-CoA. (S)-3-Hydroxytetradecanoyl-CoA + NAD+ <=> 3-Oxotetradecanoyl-CoA + NADH (R04739, EC 1.1.1.35). Catalysed by 3-hydroxyacyl-CoA dehydrogenase / enoyl-CoA hydratase / 3-hydroxybutyryl-CoA epimerase: RLEG3_11110.
(8) 3-Oxotetradecanoyl-CoA <=> Lauroyl-CoA + Acetyl-CoA. Reaction R03858. No gene is listed for this step.
(9) Lauroyl-CoA <=> 2-trans-Dodecenoyl-CoA. Lauroyl-CoA + FAD <=> 2-trans-Dodecenoyl-CoA + FADH2 (R03857, EC 1.3.8.7). Catalysed by acyl-CoA dehydrogenase: RLEG3_02210, RLEG3_31580.
(10) 2-trans-Dodecenoyl-CoA <=> (S)-3-Hydroxydodecanoyl-CoA. (S)-3-Hydroxydodecanoyl-CoA <=> 2-trans-Dodecenoyl-CoA + H2O (R04170, EC 4.2.1.17). Catalysed by enoyl-CoA hydratase: RLEG3_34365; 3-hydroxyacyl-CoA dehydrogenase / enoyl-CoA hydratase / 3-hydroxybutyryl-CoA epimerase: RLEG3_11110.
(11) (S)-3-Hydroxydodecanoyl-CoA <=> 3-Oxododecanoyl-CoA. (S)-3-Hydroxydodecanoyl-CoA + NAD+ <=> 3-Oxododecanoyl-CoA + NADH + H+ (R04741, EC 1.1.1.35). Catalysed by 3-hydroxyacyl-CoA dehydrogenase / enoyl-CoA hydratase / 3-hydroxybutyryl-CoA epimerase: RLEG3_11110.
(12) 3-Oxododecanoyl-CoA <=> Decanoyl-CoA + Acetyl-CoA. Reaction R04742. No gene is listed for this step.
(13) Decanoyl-CoA <=> trans-Dec-2-enoyl-CoA. Decanoyl-CoA + FAD <=> trans-Dec-2-enoyl-CoA + FADH2 (R04754, EC 1.3.8.7). Catalysed by acyl-CoA dehydrogenase: RLEG3_02210, RLEG3_31580.
(14) trans-Dec-2-enoyl-CoA <=> (S)-Hydroxydecanoyl-CoA. (S)-Hydroxydecanoyl-CoA <=> trans-Dec-2-enoyl-CoA + H2O (R04744, EC 4.2.1.17). Catalysed by enoyl-CoA hydratase: RLEG3_34365; 3-hydroxyacyl-CoA dehydrogenase / enoyl-CoA hydratase / 3-hydroxybutyryl-CoA epimerase: RLEG3_11110.
(15) (S)-Hydroxydecanoyl-CoA <=> 3-Oxodecanoyl-CoA. Reaction R04743. No gene is listed for this step.
(16) 3-Oxodecanoyl-CoA <=> Octanoyl-CoA + Acetyl-CoA. Reaction R03778. No gene is listed for this step.
(17) Octanoyl-CoA <=> trans-Oct-2-enoyl-CoA. Octanoyl-CoA + FAD <=> trans-Oct-2-enoyl-CoA + FADH2 (R03777, EC 1.3.8.7). Catalysed by acyl-CoA dehydrogenase: RLEG3_02210, RLEG3_31580.
(18) trans-Oct-2-enoyl-CoA <=> (S)-3-Hydroxyoctanoyl-CoA. (S)-3-Hydroxyoctanoyl-CoA <=> trans-Oct-2-enoyl-CoA + H2O (R04746, EC 4.2.1.17). Catalysed by enoyl-CoA hydratase: RLEG3_34365; 3-hydroxyacyl-CoA dehydrogenase / enoyl-CoA hydratase / 3-hydroxybutyryl-CoA epimerase: RLEG3_11110.
(19) (S)-3-Hydroxyoctanoyl-CoA <=> 3-Oxooctanoyl-CoA. (S)-3-Hydroxyoctanoyl-CoA + NAD+ <=> 3-Oxooctanoyl-CoA + NADH + H+ (R04745, EC 1.1.1.35). Catalysed by 3-hydroxyacyl-CoA dehydrogenase / enoyl-CoA hydratase / 3-hydroxybutyryl-CoA epimerase: RLEG3_11110.
(20) 3-Oxooctanoyl-CoA <=> Hexanoyl-CoA + Acetyl-CoA. Reaction R04747. No gene is listed for this step.
(21) Hexanoyl-CoA <=> trans-Hex-2-enoyl-CoA. Hexanoyl-CoA + FAD <=> trans-Hex-2-enoyl-CoA + FADH2 (R04751, EC 1.3.8.1, 1.3.8.7). Catalysed by butyryl-CoA dehydrogenase: RLEG3_01295; acyl-CoA dehydrogenase: RLEG3_02210, RLEG3_31580.
(22) trans-Hex-2-enoyl-CoA <=> (S)-Hydroxyhexanoyl-CoA. (S)-Hydroxyhexanoyl-CoA <=> trans-Hex-2-enoyl-CoA + H2O (R04749, EC 4.2.1.17). Catalysed by enoyl-CoA hydratase: RLEG3_34365; 3-hydroxyacyl-CoA dehydrogenase / enoyl-CoA hydratase / 3-hydroxybutyryl-CoA epimerase: RLEG3_11110.
(23) (S)-Hydroxyhexanoyl-CoA <=> 3-Oxohexanoyl-CoA. (S)-Hydroxyhexanoyl-CoA + NAD+ <=> 3-Oxohexanoyl-CoA + NADH + H+ (R04748, EC 1.1.1.35). Catalysed by 3-hydroxyacyl-CoA dehydrogenase / enoyl-CoA hydratase / 3-hydroxybutyryl-CoA epimerase: RLEG3_11110.
(24) 3-Oxohexanoyl-CoA <=> Butanoyl-CoA + Acetyl-CoA. Acetyl-CoA + Butanoyl-CoA <=> CoA + 3-Oxohexanoyl-CoA (R01177, EC 2.3.1.9). Catalysed by acetyl-CoA C-acetyltransferase: RLEG3_01300, RLEG3_07375, RLEG3_11100, RLEG3_31715.
(25) Butanoyl-CoA <=> Crotonoyl-CoA. Butanoyl-CoA + FAD <=> FADH2 + Crotonoyl-CoA (R01175, EC 1.3.8.1, 1.3.8.7). Catalysed by butyryl-CoA dehydrogenase: RLEG3_01295; acyl-CoA dehydrogenase: RLEG3_02210, RLEG3_31580.
(26) Crotonoyl-CoA <=> (S)-3-Hydroxybutanoyl-CoA. (S)-3-Hydroxybutanoyl-CoA <=> Crotonoyl-CoA + H2O (R03026, EC 4.2.1.150, 4.2.1.17). Catalysed by enoyl-CoA hydratase: RLEG3_34365; short-chain-enoyl-CoA hydratase: RLEG3_09370, RLEG3_17785; 3-hydroxyacyl-CoA dehydrogenase / enoyl-CoA hydratase / 3-hydroxybutyryl-CoA epimerase: RLEG3_11110.
(27) (S)-3-Hydroxybutanoyl-CoA <=> Acetoacetyl-CoA. (S)-3-Hydroxybutanoyl-CoA + NAD+ <=> Acetoacetyl-CoA + NADH + H+ (R01975, EC 1.1.1.35). Catalysed by 3-hydroxyacyl-CoA dehydrogenase / enoyl-CoA hydratase / 3-hydroxybutyryl-CoA epimerase: RLEG3_11110.
(28) Acetoacetyl-CoA <=> Acetyl-CoA. 2 Acetyl-CoA <=> CoA + Acetoacetyl-CoA (R00238, EC 2.3.1.9). Catalysed by acetyl-CoA C-acetyltransferase: RLEG3_01300, RLEG3_07375, RLEG3_11100, RLEG3_31715.

[Cobalamin biosynthesis, anaerobic, uroporphyrinogen III => sirohydrochlorin => cobyrinate a,c-diamide (module M00924, partly present)]
(1) Uroporphyrinogen III <=> Precorrin 2. Reaction R03194 (RLEG3_19595, RLEG3_22470), as in step 1 of module M00925.
(2) Precorrin 2 <=> Sirohydrochlorin. Precorrin 2 + NAD+ <=> Sirohydrochlorin + NADH + H+ (R03947, EC 1.3.1.76). Catalysed by uroporphyrin-III C-methyltransferase / precorrin-2 dehydrogenase / sirohydrochlorin ferrochelatase: RLEG3_19595.
(3) Sirohydrochlorin <=> Cobalt-sirohydrochlorin. Reaction R05807. No gene is listed for this step.
(4) Cobalt-sirohydrochlorin <=> Cobalt-factor III. Cobalt-sirohydrochlorin + S-Adenosyl-L-methionine <=> Cobalt-factor III + S-Adenosyl-L-homocysteine (R05808, EC 2.1.1.151). Catalysed by precorrin-2/cobalt-factor-2 C20-methyltransferase: RLEG3_05745.
(5) Cobalt-factor III <=> Cobalt-precorrin 4. S-Adenosyl-L-methionine + Cobalt-factor III + Reduced acceptor <=> S-Adenosyl-L-homocysteine + Cobalt-precorrin 4 + Acceptor (R11580, EC 2.1.1.272). Catalysed by precorrin-3B C17-methyltransferase / cobalt-factor III methyltransferase: RLEG3_05740.
(6) Cobalt-precorrin 4 <=> Cobalt-precorrin 5A. Cobalt-precorrin 4 + S-Adenosyl-L-methionine <=> Cobalt-precorrin 5A + S-Adenosyl-L-homocysteine (R05810, EC 2.1.1.271). Catalysed by precorrin-4/cobalt-precorrin-4 C11-methyltransferase: RLEG3_05725.
